Shewanella_sp_NWS_MAG_00001_testmultiplegenomes (TheMEMOLab/SalmonMicrobialGenomeAtlas_SMGA): Reactions with no subsystem (part 1 of 3)
Organism: an organism or community that the file does not name
294 reactions and 236 genes.

- 2 H+ + Hydrogen peroxide + 2 Ferrocytochrome c-553 → 2 H2O + 2 Ferricytochrome c-553 in the cytosol. ferrocytochrome c hydrogen peroxide oxidoreductase (EC 1.11.1.5), encoded by Shewanella_sp._NWS_MAG_00001__testmultiplegenomes.RAST.CDS.452.
- 4 H+ + O2 + 4 Ferrocytochrome c-553 → 2 H2O + 4 Ferricytochrome c-553 in the cytosol. Ferrocytochrome c oxygen oxidoreductase (EC 1.7.2.1, 1.9.3.1), encoded by Shewanella_sp._NWS_MAG_00001__testmultiplegenomes.RAST.CDS.2402 or Shewanella_sp._NWS_MAG_00001__testmultiplegenomes.RAST.CDS.2399 or Shewanella_sp._NWS_MAG_00001__testmultiplegenomes.RAST.CDS.2401.
- H+ + Hydrogen peroxide + NADH → 2 H2O + NAD+ in the cytosol. NADH hydrogen peroxide oxidoreductase (EC 1.11.1.1), encoded by Shewanella_sp._NWS_MAG_00001__testmultiplegenomes.RAST.CDS.3321 or Shewanella_sp._NWS_MAG_00001__testmultiplegenomes.RAST.CDS.3320.
- H2O + Adenosine 3',5'-bisphosphate → Phosphate + AMP in the cytosol. Adenosine 3 5 bisphosphate 3 phosphohydrolase (EC 3.1.3.7), encoded by Shewanella_sp._NWS_MAG_00001__testmultiplegenomes.RAST.CDS.314 or Shewanella_sp._NWS_MAG_00001__testmultiplegenomes.RAST.CDS.1553.
- Citrate → Acetate + Oxaloacetate in the cytosol. citrate oxaloacetate lyase forming acetate from the pro S carboxymethyl group of citrate (EC 4.1.3.6), encoded by Shewanella_sp._NWS_MAG_00001__testmultiplegenomes.RAST.CDS.1827 or Shewanella_sp._NWS_MAG_00001__testmultiplegenomes.RAST.CDS.1826 or Shewanella_sp._NWS_MAG_00001__testmultiplegenomes.RAST.CDS.1828.
- D-Glucose 6-phosphate ⇌ D-Fructose 6-phosphate in the cytosol. D glucose 6 phosphate aldose ketose isomerase (EC 5.3.1.9), encoded by Shewanella_sp._NWS_MAG_00001__testmultiplegenomes.RAST.CDS.1066.
- H2O + L-Cystathionine → Ammonium + Pyruvate + L-Homocysteine in the cytosol. Cystathionine L homocysteine lyase deaminating (EC 4.4.1.8), encoded by Shewanella_sp._NWS_MAG_00001__testmultiplegenomes.RAST.CDS.337.
- Pyruvate + CTP → H+ + Phosphoenolpyruvate + CDP in the cytosol. CTP pyruvate 2 O phosphotransferase (EC 2.7.1.40), encoded by Shewanella_sp._NWS_MAG_00001__testmultiplegenomes.RAST.CDS.2700.
- Pyruvate + UTP → H+ + UDP + Phosphoenolpyruvate in the cytosol. UTP pyruvate 2 O phosphotransferase (EC 2.7.1.40), encoded by Shewanella_sp._NWS_MAG_00001__testmultiplegenomes.RAST.CDS.2700.
- NAD+ + Dihydrolipoamide ⇌ H+ + NADH + Lipoamide in the cytosol. Dihydrolipoamide NAD plus oxidoreductase (EC 1.8.1.4), encoded by (Shewanella_sp._NWS_MAG_00001__testmultiplegenomes.RAST.CDS.2886 or Shewanella_sp._NWS_MAG_00001__testmultiplegenomes.RAST.CDS.1313) or Shewanella_sp._NWS_MAG_00001__testmultiplegenomes.RAST.CDS.2886.
- NAD+ + 3-Hydroxy-2-methylpropanoate ⇌ H+ + NADH + 2-Methyl-3-oxopropanoate in the cytosol. 3 Hydroxy 2 methylpropanoate NAD plus oxidoreductase (EC 1.1.1.31), encoded by (Shewanella_sp._NWS_MAG_00001__testmultiplegenomes.RAST.CDS.2366 or Shewanella_sp._NWS_MAG_00001__testmultiplegenomes.RAST.CDS.1020) or Shewanella_sp._NWS_MAG_00001__testmultiplegenomes.RAST.CDS.3047.
- NAD+ + CoA + 2-Methyl-3-oxopropanoate ⇌ CO2 + NADH + Propanoyl-CoA in the cytosol. 2 Methyl 3 oxopropanoate NAD plus oxidoreductase CoA propanoylating (EC 1.2.1.27), encoded by Shewanella_sp._NWS_MAG_00001__testmultiplegenomes.RAST.CDS.3051.
- FADH2 + Trans-2-Methylbut-2-enoyl-CoA → H+ + FAD + 2-Methylbutanoyl-CoA in the cytosol. Branched chain acyl CoA dehydrogenase (EC 1.3.99.12), encoded by Shewanella_sp._NWS_MAG_00001__testmultiplegenomes.RAST.CDS.3050.
- O-Succinylbenzoyl-CoA → CoA + 1,4-Dihydroxy-2-naphthoate in the cytosol. O Succinylbenzoyl CoA 1 4 dihydroxy 2 naphthoate lyase (EC 4.1.3.36), encoded by Shewanella_sp._NWS_MAG_00001__testmultiplegenomes.RAST.CDS.1147 or Shewanella_sp._NWS_MAG_00001__testmultiplegenomes.RAST.CDS.3226.
- Hydroxy ethyl Thiamin diphosphate + 2-Oxobutanoate ⇌ Thiamine diphosphate + (S)-2-Aceto-2-hydroxybutanoate in the cytosol. S 2 Aceto 2 hydroxybutanoate pyruvate lyase carboxylating (EC 2.2.1.6), encoded by (Shewanella_sp._NWS_MAG_00001__testmultiplegenomes.RAST.CDS.1038 or Shewanella_sp._NWS_MAG_00001__testmultiplegenomes.RAST.CDS.2013) and (Shewanella_sp._NWS_MAG_00001__testmultiplegenomes.RAST.CDS.2014 or Shewanella_sp._NWS_MAG_00001__testmultiplegenomes.RAST.CDS.1037).
- 40.1102 ATP + 35.5403 H2O + 0.00280616 Thiamine diphosphate + 0.00280616 Riboflavin + 0.00280616 Fe2+ + 0.00280616 Iron (Fe3+) + 0.00280616 NAD+ + 0.00280616 NADP+ + 0.219088 L-Glutamate + 0.219088 L-Glutamine + 0.00280616 CoA + 0.0908319 UTP + 0.00280616 FMN + 0.00280616 FAD + 0.00280616 Pyridoxal 5'-phosphate + 0.127801 L-Methionine + 0.00280616 S-Adenosyl-L-methionine + 0.179456 L-Serine + 0.427934 L-Alanine + 0.00280616 Reduced glutathione + 0.00280616 Protoheme + 0.135407 GTP + 0.200831 L-Aspartate + 0.50987 Glycine + 0.00280616 UDP-N-acetyl-D-glucosamine + 0.285438 L-Lysine + 0.0841036 CTP + 0.00280616 Sulfate + 0.246697 L-Arginine + 0.200831 L-Asparagine + 0.0472019 L-Tryptophan + 0.154519 L-Phenylalanine + 0.120677 L-Tyrosine + 0.211073 L-Threonine + 0.0761465 L-Cysteine + 0.00280616 5,6,7,8-Tetrahydrofolate + 0.00280616 10-Formyltetrahydrofolate + 0.00280616 5-Methyltetrahydrofolate + 0.00280616 Biotin + 0.375389 L-Leucine + 0.0197398 DATP + 0.00280616 Putrescine + 0.0792636 L-Histidine + 0.352233 L-Valine + 0.184355 L-Proline + 0.00280616 Adenosylcobalamin + 0.0123054 DGTP + 0.00280616 Spermidine + 0.0197398 DTTP + 0.241799 L-Isoleucine + 0.0123054 DCTP + 0.00280616 Siroheme + 0.0250106 Undecaprenyl diphosphate + 0.00280616 Zinc + 0.00280616 Potassium + 0.00280616 ACP + 0.00280616 Calcium + 0.00280616 Copper + 0.00280616 Magnesium + 0.00280616 Manganese + 0.00280616 Chloride + 0.00280616 Co2+ + 0.00280616 Ubiquinone-8 + 0.00280616 Menaquinone 8 + 0.00280616 2-Demethylmenaquinone 8 + 0.0250106 Core oligosaccharide lipid A + 0.0311453 Phosphatidylglycerol (dioctadecanoyl, n-C18:0) + 0.0311453 Phosphatidylethanolamine (dioctadecanoyl, n-C18:0) + 0.0250106 PGP + 0.0311453 Cardiolipin (tetraoctadecanoyl, n-C18:0) + proteinsynth + dnarep + rnatrans → 40 H+ + 40 ADP + 39.9972 Phosphate + Biomass: total + 0.484608 Diphosphate + 0.00280616 5,6-Dimethylbenzimidazole + 0.00280616 Cobinamide + 0.00280616 Apoprotein + 0.0250106 PGPm1 in the cytosol. GramNegativeBiomass auto biomass, no gene assigned.
- Undecaprenyl-diphospho-N-acetylmuramoyl-(N-acetylglucosamine)-L-ala-D-glu-meso-2,6-diaminopimeloyl-D-ala-D-ala + PGPm1 ⇌ Undecaprenyl diphosphate + PGP in the cytosol. Peptidoglycan subunit synthesis, encoded by Shewanella_sp._NWS_MAG_00001__testmultiplegenomes.RAST.CDS.3339 or Shewanella_sp._NWS_MAG_00001__testmultiplegenomes.RAST.CDS.313.
- ATP + H2O + Selenomethionine → H+ + Phosphate + Diphosphate + Se-Adenosylselenomethionine in the cytosol. ATP L selenomethione S adenosyltransferase (EC 2.5.1.6), encoded by Shewanella_sp._NWS_MAG_00001__testmultiplegenomes.RAST.CDS.2288.
- ATP + Ammonium + Undecaprenyl-diphospho-N-acetylmuramoyl-(N-acetylglucosamine)-L-alanyl-D-glutamyl-L-lysyl-D-alanyl-D-alanine → H+ + ADP + Phosphate + Undecaprenyl-diphospho-N-acetylmuramoyl-(N-acetylglucosamine)-L-alanyl-D-glutaminyl-L-lysyl-D-alanyl-D-alanine in the cytosol. Undecaprenyl diphospho N acetylmuramoyl N acetylglucosamine (EC 6.3.1.2), encoded by Shewanella_sp._NWS_MAG_00001__testmultiplegenomes.RAST.CDS.2570 or Shewanella_sp._NWS_MAG_00001__testmultiplegenomes.RAST.CDS.2733.
- ATP + Ammonium + Undecaprenyl-diphospho-N-acetylmuramoyl-(N-acetylglucosamine)-L-ala-D-glu-meso-2,6-diaminopimeloyl-D-ala-D-ala → H+ + ADP + Phosphate + Undecaprenyl-diphospho-N-acetylmuramoyl-(N-acetylglucosamine)-L-alanyl-D-glutaminyl-meso-2,6-diaminopimeloyl-D-alanyl-D-alanine in the cytosol. Undecaprenyl diphospho N acetylmuramoyl N acetylglucosamine (EC 6.3.1.2), encoded by Shewanella_sp._NWS_MAG_00001__testmultiplegenomes.RAST.CDS.2733 or Shewanella_sp._NWS_MAG_00001__testmultiplegenomes.RAST.CDS.2570.
- Isopentenyl diphosphate + All trans Pentaprenyl diphosphate → H+ + Diphosphate + All trans Hexaprenyl diphosphate in the cytosol. R05613 (EC 2.5.1.-, 2.5.1.33), encoded by Shewanella_sp._NWS_MAG_00001__testmultiplegenomes.RAST.CDS.1608.
- Isopentenyl diphosphate + All trans Hexaprenyl diphosphate → H+ + Diphosphate + All-trans-Heptaprenyl diphosphate in the cytosol. R05612 (EC 2.5.1.-, 2.5.1.30), encoded by Shewanella_sp._NWS_MAG_00001__testmultiplegenomes.RAST.CDS.1608.
- H2O + 5-Hydroxyisourate → H+ + CO2 + alltn_R in the cytosol. R06063, encoded by unknown gene.
- H2O + 5-Hydroxyisourate → H+ + CO2 + Allantoin in the cytosol. R06064, encoded by unknown gene.
- ATP + CoA + Fatty acid (Iso-C14:0) → Diphosphate + AMP + itdcoa in the cytosol. FACOAL140ISO (EC 6.2.1.3), encoded by Shewanella_sp._NWS_MAG_00001__testmultiplegenomes.RAST.CDS.3405 or Shewanella_sp._NWS_MAG_00001__testmultiplegenomes.RAST.CDS.1257 or Shewanella_sp._NWS_MAG_00001__testmultiplegenomes.RAST.CDS.531.
- Glycerol 3-phosphate + itdcoa → CoA + 1itdecg3p in the cytosol. isotetradecanoyl glycerol 3 phosphate O acyltransferase (EC 2.3.1.15), encoded by Shewanella_sp._NWS_MAG_00001__testmultiplegenomes.RAST.CDS.2913.
- ATP + CoA + Fatty acid (Anteiso-C15:0) → Diphosphate + AMP + aipdcoa in the cytosol. FACOAL150anteiso (EC 6.2.1.3), encoded by Shewanella_sp._NWS_MAG_00001__testmultiplegenomes.RAST.CDS.531 or Shewanella_sp._NWS_MAG_00001__testmultiplegenomes.RAST.CDS.1257 or Shewanella_sp._NWS_MAG_00001__testmultiplegenomes.RAST.CDS.3405.
- Glycerol 3-phosphate + aipdcoa → CoA + 1aipdecg3p in the cytosol. anteisopentadecanoyl glycerol 3 phosphate O acyltransferase (EC 2.3.1.15), encoded by Shewanella_sp._NWS_MAG_00001__testmultiplegenomes.RAST.CDS.2913.
- ATP + CoA + Fatty acid (Iso-C15:0) → Diphosphate + AMP + ipdcoa in the cytosol. FACOAL150ISO (EC 6.2.1.3), encoded by Shewanella_sp._NWS_MAG_00001__testmultiplegenomes.RAST.CDS.531 or Shewanella_sp._NWS_MAG_00001__testmultiplegenomes.RAST.CDS.1257 or Shewanella_sp._NWS_MAG_00001__testmultiplegenomes.RAST.CDS.3405.
- Glycerol 3-phosphate + ipdcoa → CoA + 1ipdecg3p in the cytosol. isopentadecanoyl glycerol 3 phosphate O acyltransferase (EC 2.3.1.15), encoded by Shewanella_sp._NWS_MAG_00001__testmultiplegenomes.RAST.CDS.2913.
- ATP + CoA + Fatty acid (iso-C16:0) → Diphosphate + AMP + ihdcoa in the cytosol. FACOAL160ISO (EC 6.2.1.3), encoded by Shewanella_sp._NWS_MAG_00001__testmultiplegenomes.RAST.CDS.1257 or Shewanella_sp._NWS_MAG_00001__testmultiplegenomes.RAST.CDS.531 or Shewanella_sp._NWS_MAG_00001__testmultiplegenomes.RAST.CDS.3405.
- Glycerol 3-phosphate + ihdcoa → CoA + 1ihdecg3p in the cytosol. isohexadecanoyl glycerol 3 phosphate O acyltransferase (EC 2.3.1.15), encoded by Shewanella_sp._NWS_MAG_00001__testmultiplegenomes.RAST.CDS.2913.
- ATP + CoA + Fatty acid (Anteiso-C17:0) → Diphosphate + AMP + aihpdcoa in the cytosol. FACOAL170anteiso (EC 6.2.1.3), encoded by Shewanella_sp._NWS_MAG_00001__testmultiplegenomes.RAST.CDS.3405 or Shewanella_sp._NWS_MAG_00001__testmultiplegenomes.RAST.CDS.531 or Shewanella_sp._NWS_MAG_00001__testmultiplegenomes.RAST.CDS.1257.
- Glycerol 3-phosphate + aihpdcoa → CoA + 1aihpdecg3p in the cytosol. anteisoheptadecanoyl glycerol 3 phosphate O acyltransferase (EC 2.3.1.15), encoded by Shewanella_sp._NWS_MAG_00001__testmultiplegenomes.RAST.CDS.2913.
- ATP + CoA + Fatty acid (Iso-C17:0) → Diphosphate + AMP + ihpdcoa in the cytosol. FACOAL170ISO (EC 6.2.1.3), encoded by Shewanella_sp._NWS_MAG_00001__testmultiplegenomes.RAST.CDS.3405 or Shewanella_sp._NWS_MAG_00001__testmultiplegenomes.RAST.CDS.1257 or Shewanella_sp._NWS_MAG_00001__testmultiplegenomes.RAST.CDS.531.
- Glycerol 3-phosphate + ihpdcoa → CoA + 1ihpdecg3p in the cytosol. isoheptadecanoyl glycerol 3 phosphate O acyltransferase (EC 2.3.1.15), encoded by Shewanella_sp._NWS_MAG_00001__testmultiplegenomes.RAST.CDS.2913.
- 4-methyl-3-hydroxy-hexanoyl-ACP ⇌ H2O + 4mthex2eACP in the cytosol. 4 methyl 3 hydroxy hexanoyl ACP hydro lyase (EC 4.2.1.0), encoded by Shewanella_sp._NWS_MAG_00001__testmultiplegenomes.RAST.CDS.695 or Shewanella_sp._NWS_MAG_00001__testmultiplegenomes.RAST.CDS.1797.
- 6m3hocACP ⇌ H2O + 6mtoct2eACP in the cytosol. 6 methyl 3 hydroxy octanoyl ACP hydro lyase (EC 4.2.1.0), encoded by Shewanella_sp._NWS_MAG_00001__testmultiplegenomes.RAST.CDS.1797.
- 8m3hdcaACP ⇌ H2O + 8mtdec2eACP in the cytosol. 8 methyl 3 hydroxy decanoyl ACP hydro lyase (EC 4.2.1.0), encoded by Shewanella_sp._NWS_MAG_00001__testmultiplegenomes.RAST.CDS.1797.
- 10m3hddcaACP ⇌ H2O + 10mtddec2eACP in the cytosol. 10 methyl 3 hydroxy dodecanoyl ACP hydro lyase (EC 4.2.1.0), encoded by Shewanella_sp._NWS_MAG_00001__testmultiplegenomes.RAST.CDS.695 or Shewanella_sp._NWS_MAG_00001__testmultiplegenomes.RAST.CDS.1797.
- 12m3hmyrsACP ⇌ H2O + 12mtmrs2eACP in the cytosol. 12 methyl 3 hydroxy tetra decanoyl ACP hydro lyase (EC 4.2.1.0), encoded by Shewanella_sp._NWS_MAG_00001__testmultiplegenomes.RAST.CDS.1797.
- 14m3hpalmACP ⇌ H2O + 14mtpalm2eACP in the cytosol. 14 methyl 3 hydroxy hexa decanoyl ACP hydro lyase (EC 4.2.1.0), encoded by Shewanella_sp._NWS_MAG_00001__testmultiplegenomes.RAST.CDS.695 or Shewanella_sp._NWS_MAG_00001__testmultiplegenomes.RAST.CDS.1797.
- 5m3hhexACP ⇌ H2O + 5mthex2eACP in the cytosol. 5 methyl 3 hydroxy hexanoyl ACP hydro lyase (EC 4.2.1.0), encoded by Shewanella_sp._NWS_MAG_00001__testmultiplegenomes.RAST.CDS.695 or Shewanella_sp._NWS_MAG_00001__testmultiplegenomes.RAST.CDS.1797.
- 7m3hocACP ⇌ H2O + 7mtoct2eACP in the cytosol. 7 methyl 3 hydroxy octanoyl ACP hydro lyase (EC 4.2.1.0), encoded by Shewanella_sp._NWS_MAG_00001__testmultiplegenomes.RAST.CDS.695 or Shewanella_sp._NWS_MAG_00001__testmultiplegenomes.RAST.CDS.1797.
- 9m3hdcaACP ⇌ H2O + 9mtdec2eACP in the cytosol. 9 methyl 3 hydroxy decanoyl ACP hydro lyase (EC 4.2.1.0), encoded by Shewanella_sp._NWS_MAG_00001__testmultiplegenomes.RAST.CDS.1797.
- 11m3hddcaACP ⇌ H2O + 11mtddec2eACP in the cytosol. 11 methyl 3 hydroxy dodecanoyl ACP hydro lyase (EC 4.2.1.0), encoded by Shewanella_sp._NWS_MAG_00001__testmultiplegenomes.RAST.CDS.1797 or Shewanella_sp._NWS_MAG_00001__testmultiplegenomes.RAST.CDS.695.
- 13m3hmyrsACP ⇌ H2O + 13mtmrs2eACP in the cytosol. 13 methyl 3 hydroxy tetra decanoyl ACP hydro lyase (EC 4.2.1.0), encoded by Shewanella_sp._NWS_MAG_00001__testmultiplegenomes.RAST.CDS.1797.
- 15m3hpalmACP ⇌ H2O + 15mtpalm2eACP in the cytosol. 15 methyl 3 hydroxy hexa decanoyl ACP hydro lyase (EC 4.2.1.0), encoded by Shewanella_sp._NWS_MAG_00001__testmultiplegenomes.RAST.CDS.1797 or Shewanella_sp._NWS_MAG_00001__testmultiplegenomes.RAST.CDS.695.
- CoA + Myristoyl-ACP (n-C14:0ACP) ⇌ Tetradecanoyl-CoA (n-C14:0CoA) + ACP in the cytosol. Acyl carrier protein acetyltransferase, encoded by Shewanella_sp._NWS_MAG_00001__testmultiplegenomes.RAST.CDS.672.
- H+ + CoA + Octadecanoyl-ACP (n-C18:0ACP) ⇌ ACP + Stearoyl-CoA (n-C18:0CoA) in the cytosol. stearyl ACP acyl carrier protein transferase (EC 2.3.1.3), encoded by Shewanella_sp._NWS_MAG_00001__testmultiplegenomes.RAST.CDS.672.
- ATP + ACP + Tetradecenoate (n-C14:1) → 2 H+ + Diphosphate + AMP + Cis-tetradec-7-enoyl-[acyl-carrier protein] (n-C14:1) in the cytosol. acyl acyl carrier protein synthetase n C14 1 (EC 6.2.1.20), encoded by Shewanella_sp._NWS_MAG_00001__testmultiplegenomes.RAST.CDS.670 or Shewanella_sp._NWS_MAG_00001__testmultiplegenomes.RAST.CDS.1898 or Shewanella_sp._NWS_MAG_00001__testmultiplegenomes.RAST.CDS.1897.
- 2 H+ + Glycerol 3-phosphate + Cis-tetradec-7-enoyl-[acyl-carrier protein] (n-C14:1) → ACP + 1-tetradec-7-enoyl-sn-glycerol 3-phosphate in the cytosol. glycerol 3 phosphate acyltransferase C14 1 (EC 2.3.1.15), encoded by Shewanella_sp._NWS_MAG_00001__testmultiplegenomes.RAST.CDS.2913 or (Shewanella_sp._NWS_MAG_00001__testmultiplegenomes.RAST.CDS.1898 or Shewanella_sp._NWS_MAG_00001__testmultiplegenomes.RAST.CDS.1897 or Shewanella_sp._NWS_MAG_00001__testmultiplegenomes.RAST.CDS.670).
- H2O + 1-tetradec-7-enoyl-sn-glycerol 3-phosphate → 2 H+ + Glycerol 3-phosphate + Tetradecenoate (n-C14:1) in the cytosol. Lysophospholipase L1 2 acylglycerophosphotidate n C14 1 periplasm (EC 3.1.1.5), encoded by Shewanella_sp._NWS_MAG_00001__testmultiplegenomes.RAST.CDS.436.
- Glycerol 3-phosphate + Dodecanoyl-ACP (n-C12:0ACP) → ACP + 1-dodecanoyl-sn-glycerol 3-phosphate in the cytosol. glycerol 3 phosphate acyltransferase C12 0 (EC 2.3.1.15), encoded by Shewanella_sp._NWS_MAG_00001__testmultiplegenomes.RAST.CDS.2913 or (Shewanella_sp._NWS_MAG_00001__testmultiplegenomes.RAST.CDS.670 or Shewanella_sp._NWS_MAG_00001__testmultiplegenomes.RAST.CDS.1897 or Shewanella_sp._NWS_MAG_00001__testmultiplegenomes.RAST.CDS.1898).
- H2O + 1-dodecanoyl-sn-glycerol 3-phosphate ⇌ H+ + Glycerol 3-phosphate + Dodecanoate (n-C12:0) in the cytosol. Lysophospholipase L1 2 acylglycerophosphotidate n C12 0 periplasm (EC 3.1.1.5), encoded by Shewanella_sp._NWS_MAG_00001__testmultiplegenomes.RAST.CDS.436.
- ATP + ACP + Dodecanoate (n-C12:0) → H+ + Diphosphate + AMP + Dodecanoyl-ACP (n-C12:0ACP) in the cytosol. laurate acyl carrier protein ligase (EC 6.2.1.20), encoded by Shewanella_sp._NWS_MAG_00001__testmultiplegenomes.RAST.CDS.1897 or Shewanella_sp._NWS_MAG_00001__testmultiplegenomes.RAST.CDS.1898 or Shewanella_sp._NWS_MAG_00001__testmultiplegenomes.RAST.CDS.670.
- H2O + 1-Acyl-sn-glycero-3-phosphoethanolamine (n-C12:0) ⇌ H+ + Sn-Glycero-3-phosphoethanolamine + Dodecanoate (n-C12:0) in the cytosol. Lysophospholipase L1 2 acylglycerophosphoethanolamine n C12 0 periplasm (EC 3.1.1.5), encoded by Shewanella_sp._NWS_MAG_00001__testmultiplegenomes.RAST.CDS.436.
- H2O + 1-Acyl-sn-glycero-3-phosphoglycerol (n-C12:0) ⇌ H+ + Dodecanoate (n-C12:0) + Glycerophosphoglycerol in the cytosol. Lysophospholipase L1 2 acylglycerophosphoglycerol n C12 0 periplasm (EC 3.1.1.5), encoded by Shewanella_sp._NWS_MAG_00001__testmultiplegenomes.RAST.CDS.436.
- H2O + 2-dodecanoyl-sn-glycerol 3-phosphate ⇌ 2 H+ + Glycerol 3-phosphate + Dodecanoate (n-C12:0) in the cytosol. Lysophospholipase L2 2 acylglycerophosphotidate n C12 0 (EC 3.1.1.5), encoded by Shewanella_sp._NWS_MAG_00001__testmultiplegenomes.RAST.CDS.436.
- H2O + 2-Acyl-sn-glycero-3-phosphoethanolamine (n-C12:0) ⇌ H+ + Sn-Glycero-3-phosphoethanolamine + Dodecanoate (n-C12:0) in the cytosol. Lysophospholipase L2 2 acylglycerophosphoethanolamine n C12 0 (EC 3.1.1.5), encoded by Shewanella_sp._NWS_MAG_00001__testmultiplegenomes.RAST.CDS.436.
- H2O + 2-Acyl-sn-glycero-3-phosphoglycerol (n-C12:0) ⇌ H+ + Dodecanoate (n-C12:0) + Glycerophosphoglycerol in the cytosol. Lysophospholipase L2 2 acylglycerophosphoglycerol n C12 0 (EC 3.1.1.5), encoded by Shewanella_sp._NWS_MAG_00001__testmultiplegenomes.RAST.CDS.436.
- H2O + Glycerophosphoglycerol → H+ + Glycerol 3-phosphate + Glycerol in the cytosol. Glycerophosphodiester phosphodiesterase (EC 3.1.4.46), encoded by Shewanella_sp._NWS_MAG_00001__testmultiplegenomes.RAST.CDS.519.
- Glycerol 3-phosphate + Myristoyl-ACP (n-C14:0ACP) → ACP + 1-tetradecanoyl-sn-glycerol 3-phosphate in the cytosol. glycerol 3 phosphate acyltransferase C14 0 (EC 2.3.1.15), encoded by Shewanella_sp._NWS_MAG_00001__testmultiplegenomes.RAST.CDS.2913.
- H+ + Myristoyl-ACP (n-C14:0ACP) + 1-tetradecanoyl-sn-glycerol 3-phosphate → ACP + 1,2-ditetradecanoyl-sn-glycerol 3-phosphate in the cytosol. 1 tetradecanoyl sn glycerol 3 phosphate O acyltransferase n C14 0 (EC 2.3.1.51), encoded by Shewanella_sp._NWS_MAG_00001__testmultiplegenomes.RAST.CDS.218.
- ATP + ACP + Hexadecenoate (n-C16:1) → 2 H+ + Diphosphate + AMP + Cis-hexadec-9-enoyl-[acyl-carrier protein] (n-C16:1) in the cytosol. acyl acyl carrier protein synthetase n C16 1 (EC 6.2.1.20), encoded by Shewanella_sp._NWS_MAG_00001__testmultiplegenomes.RAST.CDS.1897 or Shewanella_sp._NWS_MAG_00001__testmultiplegenomes.RAST.CDS.1898 or Shewanella_sp._NWS_MAG_00001__testmultiplegenomes.RAST.CDS.670.
- 2 H+ + Glycerol 3-phosphate + Cis-hexadec-9-enoyl-[acyl-carrier protein] (n-C16:1) → ACP + 1-hexadec-9-enoyl-sn-glycerol 3-phosphate in the cytosol. glycerol 3 phosphate acyltransferase C16 1 (EC 2.3.1.15), encoded by Shewanella_sp._NWS_MAG_00001__testmultiplegenomes.RAST.CDS.2913.
- H2O + 1-hexadec-9-enoyl-sn-glycerol 3-phosphate ⇌ 2 H+ + Glycerol 3-phosphate + Hexadecenoate (n-C16:1) in the cytosol. Lysophospholipase L1 2 acylglycerophosphotidate n C16 1 periplasm (EC 3.1.1.5), encoded by Shewanella_sp._NWS_MAG_00001__testmultiplegenomes.RAST.CDS.436.
- 2 H+ + Glycerol 3-phosphate + Palmitoyl-ACP (n-C16:0ACP) → ACP + 1-hexadecanoyl-sn-glycerol 3-phosphate in the cytosol. glycerol 3 phosphate acyltransferase C16 0 (EC 2.3.1.15), encoded by Shewanella_sp._NWS_MAG_00001__testmultiplegenomes.RAST.CDS.2913 or (Shewanella_sp._NWS_MAG_00001__testmultiplegenomes.RAST.CDS.1897 or Shewanella_sp._NWS_MAG_00001__testmultiplegenomes.RAST.CDS.1898 or Shewanella_sp._NWS_MAG_00001__testmultiplegenomes.RAST.CDS.670).
- H2O + 1-hexadecanoyl-sn-glycerol 3-phosphate ⇌ 2 H+ + Glycerol 3-phosphate + Hexadecanoate (n-C16:0) in the cytosol. Lysophospholipase L1 2 acylglycerophosphotidate n C16 0 periplasm (EC 3.1.1.5), encoded by Shewanella_sp._NWS_MAG_00001__testmultiplegenomes.RAST.CDS.436.
- H+ + Glycerol 3-phosphate + Octadecanoyl-ACP (n-C18:0ACP) → ACP + 1-octadecanoyl-sn-glycerol 3-phosphate in the cytosol. glycerol 3 phosphate acyltransferase C18 0 (EC 2.3.1.15), encoded by Shewanella_sp._NWS_MAG_00001__testmultiplegenomes.RAST.CDS.2913.
- H2O + 1-octadecanoyl-sn-glycerol 3-phosphate ⇌ H+ + Glycerol 3-phosphate + Octadecanoate (n-C18:0) in the cytosol. Lysophospholipase L1 2 acylglycerophosphotidate n C18 0 periplasm (EC 3.1.1.5), encoded by Shewanella_sp._NWS_MAG_00001__testmultiplegenomes.RAST.CDS.436.
- 2 H+ + Glycerol 3-phosphate + Cis-octadec-11-enoyl-[acyl-carrier protein] (n-C18:1) → ACP + 1-octadec-11-enoyl-sn-glycerol 3-phosphate in the cytosol. glycerol 3 phosphate acyltransferase C18 1 (EC 2.3.1.15), encoded by Shewanella_sp._NWS_MAG_00001__testmultiplegenomes.RAST.CDS.2913.
- H+ + 1-octadec-11-enoyl-sn-glycerol 3-phosphate + Cis-octadec-11-enoyl-[acyl-carrier protein] (n-C18:1) → ACP + 1,2-dioctadec-11-enoyl-sn-glycerol 3-phosphate in the cytosol. 1 octadec 7 enoyl sn glycerol 3 phosphate O acyltransferase n C18 1 (EC 2.3.1.51), encoded by Shewanella_sp._NWS_MAG_00001__testmultiplegenomes.RAST.CDS.218.
- ATP + 1,2-Diacyl-sn-glycerol (dioctadec-11-enoyl, n-C18:1) ⇌ ADP + 1,2-dioctadec-11-enoyl-sn-glycerol 3-phosphate in the cytosol. diacylglycerol kinase n C18 1 (EC 2.7.1.107), encoded by Shewanella_sp._NWS_MAG_00001__testmultiplegenomes.RAST.CDS.1535.
- CTP + 1,2-dioctadec-11-enoyl-sn-glycerol 3-phosphate → H+ + Diphosphate + CDP-1,2-dioctadec-11-enoylglycerol in the cytosol. CDP diacylglycerol synthetase n C18 1 (EC 2.7.7.41), encoded by Shewanella_sp._NWS_MAG_00001__testmultiplegenomes.RAST.CDS.689.
- Glycerol 3-phosphate + CDP-1,2-dioctadec-11-enoylglycerol ⇌ CMP + Phosphatidylglycerophosphate (dioctadec-11-enoyl, n-C18:1) in the cytosol. Phosphatidylglycerol synthase n C18 1 (EC 2.7.8.5), encoded by Shewanella_sp._NWS_MAG_00001__testmultiplegenomes.RAST.CDS.2520.
- H2O + Phosphatidylglycerophosphate (dioctadec-11-enoyl, n-C18:1) → H+ + Phosphate + Phosphatidylglycerol (dioctadec-11-enoyl, n-C18:1) in the cytosol. phosphatidylglycerol phosphate phosphatase periplasm n C18 1 (EC 3.1.3.27), encoded by Shewanella_sp._NWS_MAG_00001__testmultiplegenomes.RAST.CDS.3255 or Shewanella_sp._NWS_MAG_00001__testmultiplegenomes.RAST.CDS.123.
- L-Serine + CDP-1,2-dioctadec-11-enoylglycerol → 2 H+ + CMP + Phosphatidylserine (dioctadec-11-enoyl, n-C18:1) in the cytosol. Phosphatidylserine syntase n C18 1 (EC 2.7.8.8), encoded by Shewanella_sp._NWS_MAG_00001__testmultiplegenomes.RAST.CDS.490 or Shewanella_sp._NWS_MAG_00001__testmultiplegenomes.RAST.CDS.1541.
- 2 H+ + Phosphatidylserine (dioctadec-11-enoyl, n-C18:1) → CO2 + Phosphatidylethanolamine (dioctadec-11-enoyl, n-C18:1) in the cytosol. Phosphatidylserine decarboxylase n C18 1 (EC 4.1.1.65), encoded by Shewanella_sp._NWS_MAG_00001__testmultiplegenomes.RAST.CDS.935.
- H2O + 1-octadec-11-enoyl-sn-glycerol 3-phosphate ⇌ 2 H+ + Glycerol 3-phosphate + Octadecenoate (n-C18:1) in the cytosol. Lysophospholipase L1 2 acylglycerophosphotidate n C18 1 periplasm (EC 3.1.1.5), encoded by Shewanella_sp._NWS_MAG_00001__testmultiplegenomes.RAST.CDS.436.
- Glycerol 3-phosphate + Menaquinone 8 → Dihydroxyacetone phosphate + Menaquinol 8 in the cytosol. glycerol 3 phosphate dehydrogenase menaquinone 8 (EC 1.1.99.5), encoded by Shewanella_sp._NWS_MAG_00001__testmultiplegenomes.RAST.CDS.799.
- H2O + Dihydroxyacetone phosphate → Phosphate + Dihydroxyacetone in the cytosol. Glycerone phosphate phosphohydrolase (EC 3.1.3.1, 3.1.3.2), encoded by Shewanella_sp._NWS_MAG_00001__testmultiplegenomes.RAST.CDS.3088.
- Fumarate + Menaquinol 8 ⇌ Succinate + Menaquinone 8 in the cytosol. fumarate reductase (EC 1.3.99.1), encoded by Shewanella_sp._NWS_MAG_00001__testmultiplegenomes.RAST.CDS.1227 and Shewanella_sp._NWS_MAG_00001__testmultiplegenomes.RAST.CDS.1226.
- dhor_S + Menaquinone 8 → Orotate + Menaquinol 8 in the cytosol. dihydroorotic acid menaquinone 8 (EC 1.3.3.1), encoded by Shewanella_sp._NWS_MAG_00001__testmultiplegenomes.RAST.CDS.1260.
- H+ + Menaquinol 8 + Trimethylamine N-oxide ⇌ H2O + Menaquinone 8 + Trimethylamine in the cytosol. Trimethylamine N oxide reductase menaquinol 8, encoded by Shewanella_sp._NWS_MAG_00001__testmultiplegenomes.RAST.CDS.1738 or Shewanella_sp._NWS_MAG_00001__testmultiplegenomes.RAST.CDS.1737.
- H+ + NADH + Menaquinone 8 → NAD+ + Menaquinol 8 in the cytosol. NADH dehydrogenase menaquinone 8 0 protons (EC 1.6.5.3), encoded by Shewanella_sp._NWS_MAG_00001__testmultiplegenomes.RAST.CDS.2185 or Shewanella_sp._NWS_MAG_00001__testmultiplegenomes.RAST.CDS.2767.
- H+ + Succinate + L-Cystathionine ⇌ L-Cysteine + O-Succinyl-L-homoserine in the cytosol. R02508 (EC 2.5.1.48), encoded by Shewanella_sp._NWS_MAG_00001__testmultiplegenomes.RAST.CDS.290.
- H2O + glycys ⇌ Glycine + L-Cysteine in the cytosol. Gly Cys aminopeptidase (EC 3.4.11.2), encoded by Shewanella_sp._NWS_MAG_00001__testmultiplegenomes.RAST.CDS.683 or (Shewanella_sp._NWS_MAG_00001__testmultiplegenomes.RAST.CDS.2720 or Shewanella_sp._NWS_MAG_00001__testmultiplegenomes.RAST.CDS.330) or Shewanella_sp._NWS_MAG_00001__testmultiplegenomes.RAST.CDS.2188 or (Shewanella_sp._NWS_MAG_00001__testmultiplegenomes.RAST.CDS.3407 or Shewanella_sp._NWS_MAG_00001__testmultiplegenomes.RAST.CDS.3333).
- H2O + L glycinylglutamate ⇌ L-Glutamate + Glycine in the cytosol. methionyl aminopeptidase, encoded by Shewanella_sp._NWS_MAG_00001__testmultiplegenomes.RAST.CDS.683 or (Shewanella_sp._NWS_MAG_00001__testmultiplegenomes.RAST.CDS.2720 or Shewanella_sp._NWS_MAG_00001__testmultiplegenomes.RAST.CDS.330) or Shewanella_sp._NWS_MAG_00001__testmultiplegenomes.RAST.CDS.2188 or (Shewanella_sp._NWS_MAG_00001__testmultiplegenomes.RAST.CDS.3407 or Shewanella_sp._NWS_MAG_00001__testmultiplegenomes.RAST.CDS.3333).
- ATP + L-Glutamate + 10-Formyltetrahydrofolate → H+ + ADP + Phosphate + 10-Formyltetrahydrofolyl L-glutamate in the cytosol. 10 Formyltetrahydrofolate L glutamate ligase ADP forming (EC 6.3.2.12, 6.3.2.17), encoded by Shewanella_sp._NWS_MAG_00001__testmultiplegenomes.RAST.CDS.1500 and Shewanella_sp._NWS_MAG_00001__testmultiplegenomes.RAST.CDS.1500.
- H+ + L-Glutamate + L-3-Cyanoalanine → H2O + CO2 + Gamma-Glutamyl-3-aminopropiononitrile in the cytosol. gamma glutamyltranspeptidase family protein (EC 2.3.2.2), encoded by Shewanella_sp._NWS_MAG_00001__testmultiplegenomes.RAST.CDS.788.
- H2O + alaglu ⇌ L-Glutamate + L-Alanine in the cytosol. methionyl aminopeptidase, encoded by Shewanella_sp._NWS_MAG_00001__testmultiplegenomes.RAST.CDS.683 or (Shewanella_sp._NWS_MAG_00001__testmultiplegenomes.RAST.CDS.330 or Shewanella_sp._NWS_MAG_00001__testmultiplegenomes.RAST.CDS.2720) or Shewanella_sp._NWS_MAG_00001__testmultiplegenomes.RAST.CDS.2188 or (Shewanella_sp._NWS_MAG_00001__testmultiplegenomes.RAST.CDS.3407 or Shewanella_sp._NWS_MAG_00001__testmultiplegenomes.RAST.CDS.3333).
- H2O + alaasp ⇌ L-Alanine + L-Aspartate in the cytosol. RXN0 6975c (EC 3.4.13.18), encoded by Shewanella_sp._NWS_MAG_00001__testmultiplegenomes.RAST.CDS.683 or (Shewanella_sp._NWS_MAG_00001__testmultiplegenomes.RAST.CDS.2720 or Shewanella_sp._NWS_MAG_00001__testmultiplegenomes.RAST.CDS.330) or Shewanella_sp._NWS_MAG_00001__testmultiplegenomes.RAST.CDS.2188 or (Shewanella_sp._NWS_MAG_00001__testmultiplegenomes.RAST.CDS.3333 or Shewanella_sp._NWS_MAG_00001__testmultiplegenomes.RAST.CDS.3407).
- H2O + H+ + metala ⇌ L-Methionine + L-Alanine in the cytosol. methionyl aminopeptidase, encoded by Shewanella_sp._NWS_MAG_00001__testmultiplegenomes.RAST.CDS.683 or (Shewanella_sp._NWS_MAG_00001__testmultiplegenomes.RAST.CDS.2720 or Shewanella_sp._NWS_MAG_00001__testmultiplegenomes.RAST.CDS.330) or Shewanella_sp._NWS_MAG_00001__testmultiplegenomes.RAST.CDS.2188 or (Shewanella_sp._NWS_MAG_00001__testmultiplegenomes.RAST.CDS.3407 or Shewanella_sp._NWS_MAG_00001__testmultiplegenomes.RAST.CDS.3333).
- H2O + alagln ⇌ L-Glutamine + L-Alanine in the cytosol. RXN0 6976c (EC 3.4.13.18), encoded by Shewanella_sp._NWS_MAG_00001__testmultiplegenomes.RAST.CDS.683 or (Shewanella_sp._NWS_MAG_00001__testmultiplegenomes.RAST.CDS.330 or Shewanella_sp._NWS_MAG_00001__testmultiplegenomes.RAST.CDS.2720) or Shewanella_sp._NWS_MAG_00001__testmultiplegenomes.RAST.CDS.2188 or (Shewanella_sp._NWS_MAG_00001__testmultiplegenomes.RAST.CDS.3407 or Shewanella_sp._NWS_MAG_00001__testmultiplegenomes.RAST.CDS.3333).
- H2O + L-alanylglycine ⇌ L-Alanine + Glycine in the cytosol. RXN0 6977c (EC 3.4.13.18), encoded by Shewanella_sp._NWS_MAG_00001__testmultiplegenomes.RAST.CDS.683 or (Shewanella_sp._NWS_MAG_00001__testmultiplegenomes.RAST.CDS.2720 or Shewanella_sp._NWS_MAG_00001__testmultiplegenomes.RAST.CDS.330) or Shewanella_sp._NWS_MAG_00001__testmultiplegenomes.RAST.CDS.2188 or (Shewanella_sp._NWS_MAG_00001__testmultiplegenomes.RAST.CDS.3407 or Shewanella_sp._NWS_MAG_00001__testmultiplegenomes.RAST.CDS.3333).
- H2O + L alaninylhistidine ⇌ L-Alanine + L-Histidine in the cytosol. RXN0 6978c (EC 3.4.13.18), encoded by Shewanella_sp._NWS_MAG_00001__testmultiplegenomes.RAST.CDS.683 or (Shewanella_sp._NWS_MAG_00001__testmultiplegenomes.RAST.CDS.2720 or Shewanella_sp._NWS_MAG_00001__testmultiplegenomes.RAST.CDS.330) or Shewanella_sp._NWS_MAG_00001__testmultiplegenomes.RAST.CDS.2188 or (Shewanella_sp._NWS_MAG_00001__testmultiplegenomes.RAST.CDS.3407 or Shewanella_sp._NWS_MAG_00001__testmultiplegenomes.RAST.CDS.3333).
- H2O + L alaninylthreonine ⇌ L-Alanine + L-Threonine in the cytosol. methionyl aminopeptidase, encoded by Shewanella_sp._NWS_MAG_00001__testmultiplegenomes.RAST.CDS.683 or (Shewanella_sp._NWS_MAG_00001__testmultiplegenomes.RAST.CDS.330 or Shewanella_sp._NWS_MAG_00001__testmultiplegenomes.RAST.CDS.2720) or Shewanella_sp._NWS_MAG_00001__testmultiplegenomes.RAST.CDS.2188 or (Shewanella_sp._NWS_MAG_00001__testmultiplegenomes.RAST.CDS.3333 or Shewanella_sp._NWS_MAG_00001__testmultiplegenomes.RAST.CDS.3407).